EMBL GEMs Escherichia coli O83 H1 str NRG 857C: Lipopolysaccharide Biosynthesis / Recycling
Organism: Escherichia coli O83 H1 str NRG 857C
61 reactions and 54 genes.
The model file names no subsystems; reactions are grouped by the subsystem or pathway that their identifiers have in BiGG, VMH, KEGG or MetaCyc, so a group may be only a fragment of its pathway.

reaction | equation | compartment | EC | gene rule | PMID
Enterobacterial common antigen transferase (flippase, cytoplasm to periplasm) | Undecaprenyl-diphospho N-acetylglucosamine-N-acetylmannosaminuronate-N-acetamido-4,6-dideoxy-D-galactose [cytosol] → Undecaprenyl-diphospho N-acetylglucosamine-N-acetylmannosaminuronate-N-acetamido-4,6-dideoxy-D-galactose [periplasm] | several | - | YP_006122109.1 | -
Enterobacterial common antigen polymerase (periplasm) | 2 Undecaprenyl-diphospho N-acetylglucosamine-N-acetylmannosaminuronate-N-acetamido-4,6-dideoxy-D-galactose → (enterobacterial common antigen)x2 undecaprenyl-diphosphate + H+ + Undecaprenyl diphosphate | periplasm | - | YP_006122102.1 and YP_006122111.1 | -
Enterobacterial common antigen polymerase (periplasm) | (enterobacterial common antigen)x2 undecaprenyl-diphosphate + Undecaprenyl-diphospho N-acetylglucosamine-N-acetylmannosaminuronate-N-acetamido-4,6-dideoxy-D-galactose → (enterobacterial common antigen)x3 undecaprenyl-diphosphate + H+ + Undecaprenyl diphosphate | periplasm | - | YP_006122102.1 and YP_006122111.1 | -
Enterobacterial common antigen polymerase (periplasm) | (enterobacterial common antigen)x3 undecaprenyl-diphosphate + Undecaprenyl-diphospho N-acetylglucosamine-N-acetylmannosaminuronate-N-acetamido-4,6-dideoxy-D-galactose → (enterobacterial common antigen)x4 undecaprenyl-diphosphate + H+ + Undecaprenyl diphosphate | periplasm | - | YP_006122102.1 and YP_006122111.1 | -
Enterobacterial common antigen (x4) O-antigen ligase (periplasm) | Core oligosaccharide lipid A + (enterobacterial common antigen)x4 undecaprenyl-diphosphate → (enterobacterial common antigen)x4 core oligosaccharide lipid A + H+ + Undecaprenyl diphosphate | periplasm | - | YP_006121946.1 | -
Enterobacterial common antigen (x4) core oligosaccharide lipid A transport via ABC system (periplasm to extracellular) | ATP [cytosol] + H2O [cytosol] + (enterobacterial common antigen)x4 core oligosaccharide lipid A [periplasm] → ADP [cytosol] + H+ [cytosol] + Phosphate [cytosol] + (enterobacterial common antigen)x4 core oligosaccharide lipid A [extracellular space] | several | - | YP_006121517.1 and YP_006121518.1 and YP_006121519.1 and YP_006122675.1 and YP_006122676.1 | -
Lipid A core kinase (periplasm) | Core oligosaccharide lipid A + Undecaprenyl diphosphate → Core oligosaccharide lipid A diphosphate + Undecaprenyl phosphate | periplasm | - | YP_006120555.1 | -
Core oligosaccharide lipid A diphosphate transport via ABC system (periplasm to extracellular) | ATP [cytosol] + H2O [cytosol] + Core oligosaccharide lipid A diphosphate [periplasm] → ADP [cytosol] + H+ [cytosol] + Phosphate [cytosol] + Core oligosaccharide lipid A diphosphate [extracellular space] | several | - | YP_006121517.1 and YP_006121518.1 and YP_006121519.1 and YP_006122675.1 and YP_006122676.1 | -
Undecaprenyl phosphate transport (cytoplasm to periplasm) | Undecaprenyl phosphate [periplasm] → Undecaprenyl phosphate [cytosol] | several | - | - | -
Undecaprenyl phosphate-L-Ara4FN transferase | Undecaprenyl phosphate + Uridine 5''-diphospho-{beta}-4-deoxy-4-formamido-L-arabinose → Undecaprenyl phosphate-4-amino-4-formyl-L-arabinose + UDP | cytosol | - | YP_006120636.1 | -
Undecaprenyl phosphate-L-Ara4FN formylase | H2O + Undecaprenyl phosphate-4-amino-4-formyl-L-arabinose → Formate + Undecaprenyl phosphate-4-amino-4-deoxy-L-arabinose | cytosol | - | YP_006120638.1 | -
Transport (cytoplasm to periplasm) | Undecaprenyl phosphate-4-amino-4-deoxy-L-arabinose [cytosol] → Undecaprenyl phosphate-4-amino-4-deoxy-L-arabinose [periplasm] | several | - | YP_006120640.1 and YP_006120641.1 | -
4-amino-4-deoxy-L-arabinotransferase (LPS lipid A modification, periplasmic face of membrane)) | Core oligosaccharide lipid A + Undecaprenyl phosphate-4-amino-4-deoxy-L-arabinose → 4-Amino-4-deoxy-L-arabinose modified core oligosaccharide lipid A + Undecaprenyl phosphate | periplasm | - | YP_006120639.1 | -
Arabinose modified core oligosaccharide lipid A transport via ABC system (periplasm to extracellular) | ATP [cytosol] + H2O [cytosol] + 4-Amino-4-deoxy-L-arabinose modified core oligosaccharide lipid A [periplasm] → ADP [cytosol] + H+ [cytosol] + Phosphate [cytosol] + 4-Amino-4-deoxy-L-arabinose modified core oligosaccharide lipid A [extracellular space] | several | - | YP_006121517.1 and YP_006121518.1 and YP_006121519.1 and YP_006122675.1 and YP_006122676.1 | -
KDO(2)-lipid IV A transport via ABC system (periplasm to extracellular) | ATP [cytosol] + H2O [cytosol] + KDO(2)-lipid IV(A) [periplasm] → ADP [cytosol] + H+ [cytosol] + Phosphate [cytosol] + KDO(2)-lipid IV(A) [extracellular space] | several | - | YP_006121517.1 and YP_006121518.1 and YP_006121519.1 and YP_006122675.1 and YP_006122676.1 | -
3-deoxy -D-manno-octulosonic -acid 8-phosphate synthase | D-Arabinose 5-phosphate + H2O + Phosphoenolpyruvate → 3-Deoxy-D-manno-octulosonate 8-phosphate + Phosphate | cytosol | 2.5.1.55 | YP_006119606.1 | -
3-deoxy-manno-octulosonate-8-phosphatase | H2O + 3-Deoxy-D-manno-octulosonate 8-phosphate → 3-Deoxy-D-manno-2-octulosonate + Phosphate | cytosol | 3.1.3.45 | YP_006121516.1 | -
3-deoxy-manno-octulosonate cytidylyltransferase | CTP + 3-Deoxy-D-manno-2-octulosonate → CMP-3-deoxy-D-manno-octulosonate + Diphosphate | cytosol | 2.7.7.38 | YP_006119199.1 or YP_006121264.1 | -
3-deoxy-D-manno-octulosonic acid transferase | CMP-3-deoxy-D-manno-octulosonate + 2,3,2'3'-Tetrakis(beta-hydroxymyristoyl)-D-glucosaminyl-1,6-beta-D-glucosamine 1,4'-bisphosphate → CMP + H+ + KDO-lipid IV(A) | cytosol | 2.4.99.12 | YP_006121955.1 | -
3-deoxy-D-manno-octulosonic acid transferase | CMP-3-deoxy-D-manno-octulosonate + KDO-lipid IV(A) → CMP + H+ + KDO(2)-lipid IV(A) | cytosol | 2.4.99.13 | YP_006121955.1 | -
Endotoxin Synthesis (lauroyl transferase) | Dodecanoyl-ACP (n-C12:0ACP) + KDO(2)-lipid IV(A) → Acyl carrier protein + KDO(2)-lipid IV(A) with laurate | cytosol | 2.3.1.241 | YP_006119377.1 | -
UDP-N-acetylglucosamine acyltransferase | (R)-3-Hydroxytetradecanoyl-[acyl-carrier protein] + UDP-N-acetyl-D-glucosamine ⇌ Acyl carrier protein + UDP-3-O-(3-hydroxytetradecanoyl)-N-acetylglucosamine | cytosol | 2.3.1.129 | YP_006118550.1 or (YP_006118550.1 and YP_006119417.1) | -
UDP-3-O-acetylglucosamine deacetylase | H2O + UDP-3-O-(3-hydroxytetradecanoyl)-N-acetylglucosamine → Acetate + UDP-3-O-(3-hydroxytetradecanoyl)-D-glucosamine | cytosol | 3.5.1.108 | YP_006118463.1 | -
UDP-3-O-(3-hydroxymyristoyl)glucosamine acyltransferase | (R)-3-Hydroxytetradecanoyl-[acyl-carrier protein] + UDP-3-O-(3-hydroxytetradecanoyl)-D-glucosamine → Acyl carrier protein + H+ + UDP-2,3-bis(3-hydroxytetradecanoyl)glucosamine | cytosol | 2.3.1.191 | YP_006118548.1 | -
Lipid A disaccaride synthase | 2,3-Bis(3-hydroxytetradecanoyl)-beta-D-glucosaminyl 1-phosphate + UDP-2,3-bis(3-hydroxytetradecanoyl)glucosamine → H+ + Lipid A Disaccharide + UDP | cytosol | 2.4.1.182 | YP_006118551.1 | -
Tetraacyldisaccharide 4'kinase | ATP + Lipid A Disaccharide → ADP + H+ + 2,3,2'3'-Tetrakis(beta-hydroxymyristoyl)-D-glucosaminyl-1,6-beta-D-glucosamine 1,4'-bisphosphate | cytosol | 2.7.1.130 | YP_006119196.1 | -
UDP-sugar hydrolase | H2O + UDP-2,3-bis(3-hydroxytetradecanoyl)glucosamine → 2 H+ + 2,3-Bis(3-hydroxytetradecanoyl)-beta-D-glucosaminyl 1-phosphate + UMP | cytosol | 3.6.1.54 | YP_006118818.1 or YP_006118861.1 | -
Endotoxin Synthesis (myristoyl transferase) | KDO(2)-lipid IV(A) with laurate + Myristoyl-ACP (n-C14:0ACP) → Acyl carrier protein + KDO(2)-lipid (A) | cytosol | 2.3.1.243 | YP_006120216.1 | -
Heptosyltransferase I (LPS core synthesis) | ADP-L-glycero-D-manno-heptose + KDO(2)-lipid (A) → ADP + H+ + Heptosyl-kdo2-lipidA | cytosol | 2.4 | YP_006121945.1 | -
Heptosyltransferase II (LPS core synthesis) | ADP-L-glycero-D-manno-heptose + Heptosyl-kdo2-lipidA → ADP + H+ + Heptosyl-heptosyl-kdo2-lipidA | cytosol | 2 | YP_006121944.1 | -
LPS heptose kinase I (LPS core synthesis) | ATP + Heptosyl-heptosyl-kdo2-lipidA → ADP + H+ + Phospho-heptosyl-heptosyl-kdo2-lipidA | cytosol | - | YP_006120619.1 or YP_006121952.1 | -
Heptosyltransferase III (LPS core synthesis) | ADP-L-glycero-D-manno-heptose + Phospho-heptosyl-heptosyl-kdo2-lipidA → ADP + H+ + Heptosyl-phospho-heptosyl-heptosyl-kdo2-lipidA | cytosol | - | YP_006121954.1 | -
LPS heptose kinase II (LPS core synthesis) | ATP + Heptosyl-phospho-heptosyl-heptosyl-kdo2-lipidA → ADP + H+ + Phospho-heptosyl-phospho-heptosyl-heptosyl-kdo2-lipidA | cytosol | - | YP_006121949.1 | -
3-deoxy-D-manno-octulosonic acid transferase III (LPS core biosynthesis) | CMP-3-deoxy-D-manno-octulosonate + Phospho-heptosyl-phospho-heptosyl-heptosyl-kdo2-lipidA → CMP + H+ + Kdo-phospho-heptosyl-phospho-heptosyl-heptosyl-kdo2-lipidA | cytosol | - | - | -
Rhamnosyltransferase I (LPS core biosynthesis) | DTDP-L-rhamnose + Kdo-phospho-heptosyl-phospho-heptosyl-heptosyl-kdo2-lipidA → DTDP + H+ + Inner core oligosaccharide lipid A (E coli) | cytosol | - | - | -
Glucosyltransferase I (LPS core synthesis) | Inner core oligosaccharide lipid A (E coli) + UDPglucose → Glucosyl-inner core oligosaccharide lipid A + H+ + UDP | cytosol | - | YP_006121953.1 | -
Galactosyltransferase I (LPS core synthesis) | Glucosyl-inner core oligosaccharide lipid A + UDPglucose → Galactosyl-glucosyl-inner core oligosaccharide lipid A + H+ + UDP | cytosol | - | - | -
Glucosyltransferase II (LPS core synthesis) | Galactosyl-glucosyl-inner core oligosaccharide lipid A + UDPglucose → Glucosyl-galactosyl-glucosyl-inner core oligosaccharide lipid A + H+ + UDP | cytosol | - | YP_006121951.1 | -
Glucosyltransferase III (LPS core synthesis) | Glucosyl-galactosyl-glucosyl-inner core oligosaccharide lipid A + UDPglucose → Glucosyl-glucosyl-galactosyl-glucosyl-inner core oligosaccharide lipid A + H+ + UDP | cytosol | - | YP_006120878.1 or YP_006121948.1 | -
Heptosyltransferase IV (LPS core synthesis) | ADP-L-glycero-D-manno-heptose + Glucosyl-glucosyl-galactosyl-glucosyl-inner core oligosaccharide lipid A → ADP + Core oligosaccharide lipid A + H+ | cytosol | 2.4.1.56 | - | -
Core oligosaccharide lipid A transport via ABC system (periplasm) | ATP [cytosol] + Core oligosaccharide lipid A [cytosol] + H2O [cytosol] → ADP [cytosol] + H+ [cytosol] + Phosphate [cytosol] + Core oligosaccharide lipid A [periplasm] | several | - | YP_006118787.1 or YP_006119195.1 | -
Core oligosaccharide lipid A transport via ABC system (periplasm to extracellular) | ATP [cytosol] + H2O [cytosol] + Core oligosaccharide lipid A [periplasm] → ADP [cytosol] + H+ [cytosol] + Phosphate [cytosol] + Core oligosaccharide lipid A [extracellular space] | several | - | YP_006121517.1 and YP_006121518.1 and YP_006121519.1 and YP_006122675.1 and YP_006122676.1 | -
Core oligosaccharide lipid A:hexadecanoate transferase (n-C16:0) (extracellular membrane) | Core oligosaccharide lipid A + H+ + Hexadecanoate (n-C16:0) → H2O + Hepta-acylated core oligosaccharide lipid A (E. coli) | extracellular space | - | YP_006118931.1 | -
Lipid A transport via ABC system (periplasm) | ATP [cytosol] + H2O [cytosol] + KDO(2)-lipid (A) [cytosol] → ADP [cytosol] + H+ [cytosol] + Phosphate [cytosol] + KDO(2)-lipid (A) [periplasm] | several | - | YP_006118787.1 or YP_006119195.1 | -
Lipid A transport via ABC system (periplasm to extracellular) | ATP [cytosol] + H2O [cytosol] + KDO(2)-lipid (A) [periplasm] → ADP [cytosol] + H+ [cytosol] + Phosphate [cytosol] + KDO(2)-lipid (A) [extracellular space] | several | - | YP_006121517.1 and YP_006121518.1 and YP_006121519.1 and YP_006122675.1 and YP_006122676.1 | -
Lipid A:hexadecanoate transferase (n-C16:0) (extracellular membrane) | H+ + Hexadecanoate (n-C16:0) + KDO(2)-lipid (A) → H2O + Hepta-acylated KDO(2)-lipid (A) | extracellular space | - | YP_006118931.1 | -
Phosphoethanolamine transferase (c-C16:1) | KDO(2)-lipid (A) + Phosphatidylethanolamine (dihexadec-9enoyl, n-C16:1) → 1,2-Diacyl-sn-glycerol (dihexadec-9-enoyl, n-C16:1) + Phosphoethanolamine KDO(2)-lipid (A) | periplasm | - | YP_006121868.1 or YP_006122469.1 | -
Phosphoethanolamine lipid A transport via ABC system (periplasm to extracellular) | ATP [cytosol] + H2O [cytosol] + Phosphoethanolamine KDO(2)-lipid (A) [periplasm] → ADP [cytosol] + H+ [cytosol] + Phosphate [cytosol] + Phosphoethanolamine KDO(2)-lipid (A) [extracellular space] | several | - | YP_006121517.1 and YP_006121518.1 and YP_006121519.1 and YP_006122675.1 and YP_006122676.1 | -
Phosphoethanolamine transferase (c-C16:1) | KDO(2)-lipid (A) + Phosphatidylethanolamine (dioctadec-11-enoyl, n-C18:1) → 1,2-Diacyl-sn-glycerol (dioctadec-11-enoyl, n-C18:1) + Phosphoethanolamine KDO(2)-lipid (A) | periplasm | - | YP_006121868.1 or YP_006122469.1 | -
Endotoxin Synthesis (palmitoleoyl ACP) | Cis-hexadec-9-enoyl-[acyl-carrier protein] (n-C16:1) + KDO(2)-lipid IV(A) → Acyl carrier protein + KDO(2)-lipid IV(A) with palmitoleoyl | cytosol | - | YP_006120740.1 | -
Endotoxin Synthesis (myristoyl transferase) | KDO(2)-lipid IV(A) with palmitoleoyl + Myristoyl-ACP (n-C14:0ACP) → Acyl carrier protein + Cold adapted KDO(2)-lipid (A) | cytosol | - | YP_006120216.1 | -
Lipid (cold) A transport via ABC system (periplasm) | ATP [cytosol] + H2O [cytosol] + Cold adapted KDO(2)-lipid (A) [cytosol] → ADP [cytosol] + H+ [cytosol] + Phosphate [cytosol] + Cold adapted KDO(2)-lipid (A) [periplasm] | several | - | YP_006119195.1 | -
Cold lipid A transport via ABC system (periplasm to extracellular) | ATP [cytosol] + H2O [cytosol] + Cold adapted KDO(2)-lipid (A) [periplasm] → ADP [cytosol] + H+ [cytosol] + Phosphate [cytosol] + Cold adapted KDO(2)-lipid (A) [extracellular space] | several | - | YP_006121517.1 and YP_006121518.1 and YP_006121519.1 and YP_006122675.1 and YP_006122676.1 | -
Sedoheptulose 7-phosphate isomerase | Sedoheptulose 7-phosphate → D-Glycero-D-manno-heptose 7-phosphate | cytosol | 5.3.1.28 | YP_006118609.1 or YP_006121470.1 or YP_006122445.1 | -
D-glycero-D-manno-heptose 7-phosphate kinase | ATP + D-Glycero-D-manno-heptose 7-phosphate → ADP + D-Glycero-D-manno-heptose 1,7-bisphosphate + H+ | cytosol | - | YP_006121384.1 | -
D-glycero-D-manno-heptose 1,7-bisphosphate phosphatase | D-Glycero-D-manno-heptose 1,7-bisphosphate + H2O → D-Glycero-D-manno-heptose 1-phosphate + Phosphate | cytosol | - | YP_006118570.1 | -
D-glycero-D-manno-hepose 1-phosphate adenyltransferase | ATP + D-Glycero-D-manno-heptose 1-phosphate + H+ → ADP-D-glycero-D-manno-heptose + Diphosphate | cytosol | 2.7.7.70 | YP_006121384.1 | -
ADP-D-glycero-D-manno-heptose epimerase | ADP-D-glycero-D-manno-heptose → ADP-L-glycero-D-manno-heptose | cytosol | 5.1.3.20 | YP_006121943.1 | -
UDP-glucuronate C-4'' decarboxylase | NAD+ + UDP-D-glucuronate → CO2 + NADH + UDP-4-keto-pyranose | cytosol | 1.1.1.305 | YP_006120637.1 | -
UDP-4''-ketopentose:UDP-4-amino-4-deoxy-L-arabinose aminotransferase | L-Glutamate + UDP-4-keto-pyranose ⇌ 2-Oxoglutarate + Uridine 5''-diphospho-{beta}-4-deoxy-4-amino-L-arabinose | cytosol | 2.6.1.87 | YP_006120635.1 | -
UDP-L-Ara4N formyltransferase | 10-Formyltetrahydrofolate + Uridine 5''-diphospho-{beta}-4-deoxy-4-amino-L-arabinose → H+ + 5,6,7,8-Tetrahydrofolate + Uridine 5''-diphospho-{beta}-4-deoxy-4-formamido-L-arabinose | cytosol | 2.1.2.13 | YP_006120637.1 | -